Cecum.out.p_ctg.gfa.seq.fa.len.linear.fa.bin.684 (ParkinsonLab/ChickenGIT_modeling): L-histidine biosynthesis
Organism: an organism or community that the file does not name
6 reactions and 5 genes.

- ATP + PRPP -> PPi + H+ + Phosphoribosyl-ATP in the cytosol. 1-(5-phospho-D-ribosyl)-ATP:diphosphate phospho-alpha-D-ribosyl-transferase (EC 2.4.2.17), encoded by sequence_3_39074_38436.
- H2O + Phosphoribosyl-ATP -> PPi + 2 H+ + Phosphoribosyl-AMP in the cytosol. Phosphoribosyl-ATP pyrophosphohydrolase (EC 3.6.1.31), encoded by sequence_3_35815_35228.
- H2O + Phosphoribosyl-AMP <-> phosphoribosylformiminoaicar-phosphate in the cytosol. 1-(5-phospho-D-ribosyl)-AMP 1,6-hydrolase (EC 3.5.4.19), encoded by sequence_3_35833_35240.
- H2O + L-histidinol-phosphate -> Phosphate + L-Histidinol in the cytosol. L-Histidinol-phosphate phosphohydrolase (EC 3.1.3.15), encoded by sequence_3_37105_36527.
- 2-Oxoglutarate + L-histidinol-phosphate <-> L-Glutamate + imidazole acetol-phosphate in the cytosol. 5-Amino-2-oxopentanoate:2-oxoglutarate aminotransferase (EC 2.6.1.9), encoded by sequence_4_51926_52957.
- D-erythro-imidazol-glycerol-phosphate -> H2O + imidazole acetol-phosphate in the cytosol. D-erythro-1-(Imidazol-4-yl)glycerol 3-phosphate hydro-lyase (EC 4.2.1.19), encoded by sequence_3_37105_36527.

Genes: sequence_3_39074_38436, sequence_3_37105_36527, sequence_4_51926_52957, sequence_3_35815_35228, sequence_3_35833_35240